new_model_v2 (LewisLabUCSD/celegans_reconciliation): arginine and proline metabolism
Organism: an organism or community that the file does not name
27 reactions and 20 genes.

1. Arginase (ARGINASE_RXN_c), EC 3.5.3.1
   H2O + L-arginine → Ornithine + Urea  (cytosol)
   Genes: T21F4.1
   Note: proteins: T21F4.1

2. L-ornithine carboxy-lyase (putrescine-forming) (RXN909_41_c), EC 4.1.1.17
   H+ + Ornithine ⇌ CO2 + Putrescine  (cytosol)
   Genes: K11C4.4
   Note: proteins: K11C4.4

3. Spermidine synthase (SPMS_c), EC 2.5.1.16
   S-Adenosylmethioninamine + Putrescine ⇌ 5-Methylthioadenosine + H+ + Spermidine  (cytosol)
   Genes: Y46G5A.19
   Note: proteins: MONOMER909-3298

4. Putrescine acetyltransferase (PTRCAT1_c), EC 2.3.1.57
   Putrescine + Acetyl-CoA ⇌ 2 H+ + N-Acetylputrescine + CoA  (cytosol)
   Genes: D2023.4
   Note: proteins: D2023.4

5. N acetylputrescine oxygen oxireductase  deaminating (APRTO2_c), EC 1.4.3.4
   H2O + N-Acetylputrescine + O2 → Hydrogen peroxide + ammonia + N4-Acetylaminobutanal + H+  (cytosol)
   Genes: F10E9.12
   Note: proteins: F10E9.12

6. N4 AcetylaminobutanalNAD oxidoreductase (NABTNO_c), EC 1.2.1.3
   H2O + N4-Acetylaminobutanal + NAD+ ⇌ 4-Acetamidobutanoate + 2 H+ + NADH  (cytosol)
   Genes: (K04F1.15) or (F54D8.3)
   Evidence: PMID 15996007
   Note: proteins: K04F1.15, MONOMER909-2989

7. 4 acetamidobutyrate deacetylase (AABTN_c), EC 3.5.1.-
   H2O + 4-Acetamidobutanoate ⇌ Acetate + 4-Aminobutanoate  (cytosol)

8. Ornithine decarboxylase (ORNDECARBOX_RXN_c), EC 4.1.1.17
   H+ + Ornithine → CO2 + Putrescine  (cytosol)
   Genes: K11C4.4
   Note: proteins: K11C4.4

9. Arginase (ARGINASE_RXN_m), EC 3.5.3.1
   H2O + L-arginine → Urea + Ornithine  (mitochondrion)
   Genes: T21F4.1
   Note: proteins: T21F4.1

10. Ornithine--oxo-glutarate aminotransferase (ORNITHINE_GLU_AMINOTRANSFORASE_RXN_m), EC 2.6.1.13
   2-Oxoglutarate + Ornithine ⇌ L-Glutamate 5-semialdehyde + L-glutamate  (mitochondrion)
   Genes: C16A3.10
   Note: proteins: MONOMER909-2858

11. SPONTPRO_RXN_m
   L-Glutamate 5-semialdehyde ⇌ H2O + 1-Pyrroline-5-carboxylate + H+  (mitochondrion)
   Note: Spontaneous reaction

12. L-Proline:NADP+ 5-oxidoreductase (RXN909_188_m), EC 1.5.1.2
   L-proline + NADP+ ⇌ 1-Pyrroline-5-carboxylate + 2 H+ + NADPH  (mitochondrion)
   Genes: (F55G1.9) or (M153.1)
   Note: proteins: F55G1.9, M153.1

13. Glutamate-5-semialdehyde dehydrogenase (G5SD_m), EC 1.2.1.41
   Phosphate + L-Glutamate 5-semialdehyde + NADP+ ⇌ L-Glutamate 5-phosphate + H+ + NADPH  (mitochondrion)
   Genes: T22H6.2
   Note: proteins: MONOMER909-251

14. Glutamate 5-kinase (GLU5K_m), EC 2.7.2.11
   L-glutamate + ATP → L-Glutamate 5-phosphate + H+ + ADP  (mitochondrion)
   Genes: T22H6.2
   Note: proteins: MONOMER909-251

15. Adenosylmethionine decarboxylase (ADMDC_c), EC 4.1.1.50
   H+ + S-Adenosyl-L-methionine ⇌ CO2 + S-Adenosylmethioninamine  (cytosol)
   Genes: F47G4.7
   Note: proteins: F47G4.7

16. Proline dehydrogenase (RXN_821_c), EC 1.5.99.8
   L-proline + FAD → 1-Pyrroline-5-carboxylate + FADH2  (cytosol)
   Genes: B0513.5
   Note: proteins: B0513.5

17. SPONTPRO_RXN_c
   L-Glutamate 5-semialdehyde ⇌ H2O + 1-Pyrroline-5-carboxylate + H+  (cytosol)
   Note: Spontaneous reaction

18. L-Proline:NADP+ 5-oxidoreductase (RXN909_188_c), EC 1.5.1.2
   L-proline + NADP+ ⇌ 1-Pyrroline-5-carboxylate + 2 H+ + NADPH  (cytosol)
   Genes: (F55G1.9) or (M153.1)
   Note: proteins: F55G1.9, M153.1

19. Proline dehydrogenase (RXN_821_m), EC 1.5.99.8
   L-proline + FAD → 1-Pyrroline-5-carboxylate + FADH2  (mitochondrion)
   Genes: B0513.5
   Note: proteins: B0513.5

20. acetylornithine deacetylase (ACETYLORNDEACET_RXN_n), EC 3.5.1.16
   N-acetyl-L-ornithine + H2O → Ornithine + Acetate  (nucleus)
   Genes: (C10C5.4) or (C10C5.5) or (C10C5.3)
   Note: proteins: C10C5.4, C10C5.5, C10C5.3

21. acetylornithine deacetylase (ACETYLORNDEACET_RXN_c), EC 3.5.1.16
   N-acetyl-L-ornithine + H2O → Ornithine + Acetate  (cytosol)
   Genes: (C10C5.4) or (C10C5.5) or (C10C5.3)
   Note: proteins: C10C5.4, C10C5.5, C10C5.3

22. Glutamate 5-kinase (GLU5K_c), EC 2.7.2.11
   L-glutamate + ATP → L-Glutamate 5-phosphate + H+ + ADP  (cytosol)
   Genes: T22H6.2
   Note: proteins: MONOMER909-251

23. Glutamate-5-semialdehyde dehydrogenase (G5SD_c), EC 1.2.1.41
   Phosphate + L-Glutamate 5-semialdehyde + NADP+ ⇌ L-Glutamate 5-phosphate + H+ + NADPH  (cytosol)
   Genes: T22H6.2
   Note: proteins: MONOMER909-251

24. N4 AcetylaminobutanalNAD oxidoreductase (NABTNO_m), EC 1.2.1.3
   H2O + N4-Acetylaminobutanal + NAD+ ⇌ 4-Acetamidobutanoate + 2 H+ + NADH  (mitochondrion)
   Genes: (F01F1.6) or (K04F1.15) or (F54D8.3)
   Evidence: PMID 15996007
   Note: proteins: F01F1.6, K04F1.15, MONOMER909-2989

25. proline,2-oxoglutarate-4-dioxygenase (PROAKGOX1_c), EC 1.14.11.2
   2-Oxoglutarate + L-proline + O2 ⇌ CO2 + 4-hydroxy-L-proline + Succinate  (cytosol)
   Genes: (C07A12.4 and Y47D3B.10) or (C07A12.4 and F35G2.4)
   Note: proteins: MONOMER909-774, Y47D3B.10, F35G2.4

26. RXN909_192_c, EC 1.5.1.2
   4-hydroxy-L-proline + NADP+ → L-1-Pyrroline-3-hydroxy-5-carboxylate + H+ + NADPH  (cytosol)

27. RXN909_18_c
   L-1-Pyrroline-3-hydroxy-5-carboxylate + H2O → L-4-Hydroxyglutamate semialdehyde  (cytosol)
   Note: Spontaneous reaction